One subsystem of m9-EX_glc_e7.44-EX_h2o2_e0.5-oxidative_stress_60minContext_Model (extrevaro/e-merlin), a genome-scale metabolic model of Pseudomonas putida KT2440: 3 reactions and 3 genes.
The model file names no subsystems; reactions are grouped by the subsystem or pathway that their identifiers have in BiGG, VMH, KEGG or MetaCyc, so a group may be only a fragment of its pathway.

1. Hydrogenobyrinic acid a c diamide synthase  glutamine hydrolysing
   2 ATP C10H12N5O13P3 + 2 L-Glutamine + H2O + Hydrogenobyrinate => 2 ADP C10H12N5O10P2 + 2 L-Glutamate + 2 H+ + Hydrogenobyrinate a,c diamide + Diphosphate  (cytosol)
   Genes: PP_1673

2. Cobalamin biosynthesis
   Reduced FMN + H2O + O2 => 1,2-Dioxopropanoic acid + D-Erythrose 4-phosphate + 5,6-Dimethylbenzimidazole + Urea CH4N2O  (cytosol)
   Genes: PP_1674

3. Precorrin 3A + Oxygen <=> Precorrin 3B (NAD)
   2 H+ + O2 + NADH + Precorrin 3 A => H2O + NAD+ + Precorrin 3B  (cytosol)
   Genes: PP_4829

Genes: PP_1673, PP_1674, PP_4829

Subsystem: Cofactor and Prosthetic Group Biosynthesis, Porphyrin and Chlorophyll Metabolism